# Cardiolipin Biosynthesis CL(22:5(7Z,10Z,13Z,16Z,19Z)/20:5(5Z,8Z,11Z,14Z,17Z)/18:2(9Z,12Z)/20:2(11Z,14Z)) (SMP0338428)

Organism: Mus musculus
Category: Metabolite Pathway / Metabolic

## Description
Cardiolipin (CL) is an important component of the inner mitochondrial membrane where it constitutes about 20% of the total lipid composition. It is essential for the optimal function of numerous enzymes that are involved in mitochondrial energy metabolism (Wikipedia). Cardiolipin biosynthesis occurs mainly in the mitochondria, but there also exists an alternative synthesis route for CDP-diacylglycerol that takes place in the endoplasmic reticulum. This second route may supplement this pathway. All membrane-localized enzymes are coloured dark green in the image. First, dihydroxyacetone phosphate (or glycerone phosphate) from glycolysis is used by the cytosolic enzyme glycerol-3-phosphate dehydrogenase [NAD(+)] to synthesize sn-glycerol 3-phosphate. Second, the mitochondrial outer membrane enzyme glycerol-3-phosphate acyltransferase esterifies an acyl-group to the sn-1 position of sn-glycerol 3-phosphate to form 1-acyl-sn-glycerol 3-phosphate (lysophosphatidic acid or LPA). Third, the enzyme 1-acyl-sn-glycerol-3-phosphate acyltransferase converts LPA into phosphatidic acid (PA or 1,2-diacyl-sn-glycerol 3-phosphate) by esterifying an acyl-group to the sn-2 position of the glycerol backbone. PA is then transferred to the inner mitochondrial membrane to continue cardiolipin synthesis. Fourth, magnesium-dependent phosphatidate cytidylyltransferase catalyzes the conversion of PA into CDP-diacylglycerol. Fifth, CDP-diacylglycerol--glycerol-3-phosphate 3-phosphatidyltransferase synthesizes phosphatidylglycerophosphate (PGP). Sixth, phosphatidylglycerophosphatase and protein-tyrosine phosphatase dephosphorylates PGP to form phosphatidylglycerol (PG). Last, cardiolipin synthase catalyzes the synthesis of cardiolipin by transferring a phosphatidyl group from a second CDP-diacylglycerol to PG. It requires a divalent metal cation cofactor.

## References
PMID 3027100, PMID 3755721, PMID 3015943, PMID 1721057, PMID 16682971, PMID 16141072